De Novo Triacylglycerol Biosynthesis TG(18:3(9Z,12Z,15Z)/20:3(5Z,8Z,11Z)/22:4(7Z,10Z,13Z,16Z)) (SMP0075914, PW076930)

Organism: Bos taurus
Category: Metabolic

Description:
A triglyceride (TG, triacylglycerol, TAG, or triacylglyceride) is an ester derived from glycerol and three fatty acids. Triglycerides are the main constituents of body fat in humans and other animals, as well as vegetable fat. They are also present in the blood to enable the bidirectional transference of adipose fat and blood glucose from the liver, and are a major component of human skin oils (Wikipedia). De novo biosynthesis of triglycerides is also known as the phosphatidic acid pathway, and it is mainly associated with the liver and adipose tissue. All membrane-localized enzymes are coloured dark green in the image. First, dihydroxyacetone phosphate (or glycerone phosphate) from glycolysis is used by the cytosolic enzyme glycerol-3-phosphate dehydrogenase [NAD(+)] to synthesize sn-glycerol 3-phosphate. Second, the mitochondrial outer membrane enzyme glycerol-3-phosphate acyltransferase esterifies an acyl-group to the sn-1 position of sn-glycerol 3-phosphate to form 1-acyl-sn-glycerol 3-phosphate (lysophosphatidic acid or LPA). The next three steps are localized to the endoplasmic reticulum membrane. The enzyme 1-acyl-sn-glycerol-3-phosphate acyltransferase converts LPA into phosphatidic acid (1,2-diacyl-sn-glycerol 3-phosphate) by esterifying an acyl-group to the sn-2 position of the glycerol backbone. Next, magnesium-dependent phosphatidate phosphatase catalyzes the conversion of phosphatidic acid into diacylglycerol. Last, the enzyme diacylglycerol O-acyltransferase synthesizes triacylglycerol from diacylglycerol and a fatty acyl-CoA.

Proteins:
Glycerol-3-phosphate dehydrogenase [NAD(+)], cytoplasmic (GPD1, Q5EA88); Dihydroxyacetone phosphate acyltransferase (GNPAT, A4IF87); Lipin 1 (LPIN1, E1BPE8); Diacylglycerol O-acyltransferase 1 (DGAT1, Q8MK44); 1-acyl-sn-glycerol-3-phosphate acyltransferase alpha (AGPAT1, Q95JH2)

Metabolites:
Adrenoyl-CoA; Coenzyme A; DG(18:3(9Z,12Z,15Z)/20:3(5Z,8Z,11Z)/0:0); Dihydroxyacetone phosphate; Glycerol 3-phosphate; Hydrogen Ion; LPA(18:3(9Z,12Z,15Z)/0:0); Meadoyl-CoA; NAD; NADH; PA(18:3(9Z,12Z,15Z)/20:3(5Z,8Z,11Z)); Phosphate; TG(18:3(9Z,12Z,15Z)/20:3(5Z,8Z,11Z)/22:4(7Z,10Z,13Z,16Z)); Water; alpha-Linolenoyl-CoA

Steps:
1. NADH + Dihydroxyacetone phosphate + Hydrogen Ion => NAD + Glycerol 3-phosphate; catalysed by Glycerol-3-phosphate dehydrogenase [NAD(+)], cytoplasmic (GPD1)
2. alpha-Linolenoyl-CoA + Glycerol 3-phosphate => Coenzyme A + LPA(18:3(9Z,12Z,15Z)/0:0); catalysed by Dihydroxyacetone phosphate acyltransferase (GNPAT)
3. Transport: LPA(18:3(9Z,12Z,15Z)/0:0) [Mitochondrial Outer Membrane] => LPA(18:3(9Z,12Z,15Z)/0:0) [Endoplasmic Reticulum Membrane]
4. Meadoyl-CoA + LPA(18:3(9Z,12Z,15Z)/0:0) => Coenzyme A + PA(18:3(9Z,12Z,15Z)/20:3(5Z,8Z,11Z)); catalysed by 1-acyl-sn-glycerol-3-phosphate acyltransferase alpha (AGPAT1)
5. Water + PA(18:3(9Z,12Z,15Z)/20:3(5Z,8Z,11Z)) => DG(18:3(9Z,12Z,15Z)/20:3(5Z,8Z,11Z)/0:0) + Phosphate; catalysed by Lipin 1 (LPIN1)
6. DG(18:3(9Z,12Z,15Z)/20:3(5Z,8Z,11Z)/0:0) + Adrenoyl-CoA => Coenzyme A + TG(18:3(9Z,12Z,15Z)/20:3(5Z,8Z,11Z)/22:4(7Z,10Z,13Z,16Z)); catalysed by Diacylglycerol O-acyltransferase 1 (DGAT1)

Linked pathways:
Glycolysis via Dihydroxyacetone phosphate